Model Exported from COBRA Toolbox (emilpaulitz/PCM): Calvin-Benson cycle
Organism: Arabidopsis thaliana
21 reactions and 69 genes.

1. (S)-Malate:NADP+ oxidoreductase(oxaloacetate-decarboxylating) (R00216), EC 1.1.1.40
   NADP+ + Malate => NADPH + CO2, carbon dioxide + Pyruvate  (chloroplast)
   Genes: LOC113348167 or LOC113349200 or lcl_NC_039359.1_prot_XP_026447658.1_2801 or lcl_NC_039359.1_prot_XP_026448916.1_4667 or lcl_NC_039367.1_prot_XP_026421781.1_3502

2. ATP:pyruvate,phosphate phosphotransferase (R00206), EC 2.7.9.1
   Adenosine 5-triphosphate + Orthophosphate + Pyruvate => Diphosphate, Pyrophosphate + Adenosine 5-monophosphate + Phosphoenolpyruvate + H+, proton  (chloroplast)
   Genes: lcl_NC_039360.1_prot_XP_026456488.1_3954

3. (S)-malate:NADP+ oxidoreductase (R00343), EC 1.1.1.82
   NADP+ + Malate <=> NADPH + Oxaloacetate + H+, proton  (chloroplast)
   Genes: LOC113298704 or LOC113313201 or lcl_NC_039364.1_prot_XP_026403301.1_4243 or lcl_NC_039366.1_prot_XP_026417728.1_2405

4. L-Aspartate:2-oxoglutarate aminotransferase (R00355), EC 2.6.1.1
   alpha-Ketoglutarate, 2-Oxoglutarate + Aspartate <=> Glutamate + Oxaloacetate  (chloroplast)
   Genes: LOC113282685 or LOC113355938 or lcl_NC_039360.1_prot_XP_026454710.1_1541 or lcl_NC_039360.1_prot_XP_026454711.1_1542 or lcl_NC_039362.1_prot_XP_026387514.1_3215 or lcl_NC_039362.1_prot_XP_026387515.1_3216

5. L-alanine:2-oxoglutarate aminotransferase (R00258), EC 2.6.1.2
   alpha-Ketoglutarate, 2-Oxoglutarate + L-Alanine <=> Pyruvate + Glutamate  (chloroplast)
   Genes: lcl_NC_039358.1_prot_XP_026391928.1_1939 or lcl_NC_039363.1_prot_XP_026393471.1_3457 or lcl_NC_039367.1_prot_XP_026422391.1_2557

6. phosphate:oxaloacetate carboxy-lyase (adding phosphate;phosphoenolpyruvate-forming) (R00345), EC 4.1.1.31
   Orthophosphate + Oxaloacetate + H+, proton => H2O, water + CO2, carbon dioxide + Phosphoenolpyruvate  (chloroplast)
   Note: Imported from aragem model, gpr from Uniprot

7. D-Fructose-1,6-bisphosphate 1-phosphohydrolase (R00762), EC 3.1.3.11
   H2O, water + Fructose 1,6-bisphosphate => Orthophosphate + 2 H+, proton + D-Fructose 6-phosphate  (chloroplast)
   Genes: LOC113311230 or LOC113314464 or lcl_NC_039360.1_prot_XP_026460077.1_52 or lcl_NC_039364.1_prot_XP_026400265.1_6328 or lcl_NC_039366.1_prot_XP_026419042.1_567

8. D-glyceraldehyde-3-phosphate:NAD+ oxidoreductase (phosphorylating) (R01061), EC 1.2.1.12, 1.2.1.59
   NAD+ + Orthophosphate + Glyceraldehyde 3-phosphate <=> NADH + H+, proton + 3-Phospho-D-glyceroyl phosphate  (chloroplast)
   Genes: lcl_NC_039358.1_prot_XP_026399398.1_3305 or lcl_NC_039363.1_prot_XP_026391814.1_1353

9. D-glyceraldehyde-3-phosphate:NADP+ oxidoreductase (phosphorylating) (R01063), EC 1.2.1.13, 1.2.1.59
   NADPH + H+, proton + 3-Phospho-D-glyceroyl phosphate => NADP+ + Orthophosphate + Glyceraldehyde 3-phosphate  (chloroplast)
   Genes: ((lcl_NC_039361.1_prot_XP_026377077.1_4086 or lcl_NC_039362.1_prot_XP_026385788.1_843) and (lcl_NC_039358.1_prot_XP_026403601.1_3930 or lcl_NC_039363.1_prot_XP_026394736.1_5123)) or ((lcl_NC_039358.1_prot_XP_026403601.1_3930 or lcl_NC_039363.1_prot_XP_026394736.1_5123) and (lcl_NC_039361.1_prot_XP_026377077.1_4086 or lcl_NC_039362.1_prot_XP_026385788.1_843))

10. D-glyceraldehyde-3-phosphate aldose-ketose-isomerase (R01015), EC 5.3.1.1
   Glyceraldehyde 3-phosphate <=> Dihydroxyacetone phosphate  (chloroplast)
   Genes: LOC113288868 or LOC113290301 or lcl_NC_039358.1_prot_XP_026395704.1_2475 or lcl_NC_039363.1_prot_XP_026393786.1_3897 or lcl_NC_039363.1_prot_XP_026393787.1_3898

11. D-fructose-1,6-bisphosphate D-glyceraldehyde-3-phosphate-lyase (glycerone-phosphate-forming) (R01068), EC 4.1.2.13
   Fructose 1,6-bisphosphate <=> 4 H+, proton + Dihydroxyacetone phosphate + Glyceraldehyde 3-phosphate  (chloroplast)
   Genes: LOC113309123 or LOC113321482 or LOC113349801 or LOC113357679 or lcl_NC_039359.1_prot_XP_026449627.1_5826 or lcl_NC_039360.1_prot_XP_026456902.1_4520 or lcl_NC_039366.1_prot_XP_026413327.1_5552 or lcl_NC_039368.1_prot_XP_026425182.1_2218

12. D-Fructose 6-phosphate:D-glyceraldehyde-3-phosphate glycolaldehyde transferase (R01067), EC 2.2.1.1
   D-Fructose 6-phosphate + Glyceraldehyde 3-phosphate <=> 2 H+, proton + Xylulose 5-phosphate + Erythrose 4-phosphate  (chloroplast)
   Genes: LOC113275213 or LOC113304940 or LOC113311944 or lcl_NC_039361.1_prot_XP_026380452.1_1447 or lcl_NC_039365.1_prot_XP_026409846.1_1341

13. D-xylulose-5-phosphate:thiamin diphosphate glycolaldehydetransferase; (R06861), EC 2.2.1.1
   ThPP, Thiamine pyrophosphate + 2 H+, proton + Xylulose 5-phosphate <=> Glyceraldehyde 3-phosphate + alpha,beta-Dihydroxyethyl-TPP  (chloroplast)
   Genes: LOC113275213 or LOC113304940 or LOC113311944 or lcl_NC_039361.1_prot_XP_026380452.1_1447 or lcl_NC_039365.1_prot_XP_026409846.1_1341

14. D-sedoheptulose-7-phosphate:thiamin diphosphate glycolaldehydetransferase (R06863), EC 2.2.1.1
   ThPP, Thiamine pyrophosphate + 2 H+, proton + Sedoheptulose 7-phosphate <=> D-Ribose 5-phosphate + alpha,beta-Dihydroxyethyl-TPP  (chloroplast)
   Genes: LOC113275213 or LOC113304940 or LOC113311944 or lcl_NC_039361.1_prot_XP_026380452.1_1447 or lcl_NC_039365.1_prot_XP_026409846.1_1341

15. D-ribose-5-phosphate aldose-ketose-isomerase (R01056), EC 5.3.1.6
   D-Ribose 5-phosphate <=> Ribulose 5-phosphate  (chloroplast)
   Genes: LOC113296478 or LOC113299021 or LOC113318036 or LOC113318968 or LOC113358424

16. Ru5P kinase (Ru5PK_h), EC 2.7.1.19
   Adenosine 5-triphosphate + Ribulose 5-phosphate => Adenosine 5-diphosphate + H+, proton + Ribulose 1,5-bisphosphate  (chloroplast)
   Genes: LOC113297611 or LOC113301811 or lcl_NC_039364.1_prot_XP_026401923.1_2489 or lcl_NC_039365.1_prot_XP_026406424.1_2549

17. ATP:3-phospho-D-glycerate 1-phosphotransferase (R01512), EC 2.7.2.3
   Adenosine 5-triphosphate + 3-Phosphoglycerate <=> Adenosine 5-diphosphate + 3-Phospho-D-glyceroyl phosphate  (chloroplast)
   Genes: LOC113279948 or LOC113290047 or lcl_NC_039358.1_prot_XP_026384369.1_616 or lcl_NC_039358.1_prot_XP_026418041.1_6315 or lcl_NC_039358.1_prot_XP_026427371.1_8251 or lcl_NC_039363.1_prot_XP_026395336.1_5875

18. RuBisCO (RBC_h), EC 4.1.1.39
   H2O, water + CO2, carbon dioxide + Ribulose 1,5-bisphosphate => 2 H+, proton + 2 3-Phosphoglycerate + rubisco carboxylation/oxygenation constraint  (chloroplast)
   Genes: (rbcL_GeneID:26895709_ribulose and RBCS1A) or (rbcL_GeneID:26895709_ribulose and RBCS3B) or (rbcL_GeneID:26895709_ribulose and RBCS2B) or (rbcL_GeneID:26895709_ribulose and RBCS1B)

19. sedoheptulose 1,7-bisphosphate D-glyceraldehyde-3-phosphate-lyase (R01829), EC 4.1.2.13
   Sedoheptulose 1,7-bisphosphate <=> Dihydroxyacetone phosphate + Erythrose 4-phosphate  (chloroplast)
   Genes: LOC113309123 or LOC113321482 or LOC113349801 or LOC113357679 or lcl_NC_039359.1_prot_XP_026449627.1_5826 or lcl_NC_039360.1_prot_XP_026456902.1_4520 or lcl_NC_039366.1_prot_XP_026413327.1_5552 or lcl_NC_039368.1_prot_XP_026425182.1_2218

20. Sedoheptulose 1,7-bisphosphate 1-phosphohydrolase (R01845), EC 3.1.3.11, 3.1.3.37
   H2O, water + Sedoheptulose 1,7-bisphosphate => Orthophosphate + Sedoheptulose 7-phosphate  (chloroplast)
   Genes: lcl_NC_039366.1_prot_XP_026415332.1_4473

21. (S)-malate:NAD+ oxidoreductase (decarboxylating) (R00214), EC 1.1.1.38, 1.1.1.39
   NAD+ + Malate => NADH + CO2, carbon dioxide + Pyruvate  (chloroplast)
   Note: Imported from aragem model, gpr from Uniprot

Genes: lcl_NC_039360.1_prot_XP_026456488.1_3954, LOC113348167, LOC113349200, lcl_NC_039359.1_prot_XP_026447658.1_2801, lcl_NC_039359.1_prot_XP_026448916.1_4667, lcl_NC_039367.1_prot_XP_026421781.1_3502, lcl_NC_039358.1_prot_XP_026391928.1_1939, lcl_NC_039363.1_prot_XP_026393471.1_3457, lcl_NC_039367.1_prot_XP_026422391.1_2557, LOC113298704, LOC113313201, lcl_NC_039364.1_prot_XP_026403301.1_4243, lcl_NC_039366.1_prot_XP_026417728.1_2405, LOC113282685, LOC113355938, lcl_NC_039360.1_prot_XP_026454710.1_1541, lcl_NC_039360.1_prot_XP_026454711.1_1542, lcl_NC_039362.1_prot_XP_026387514.1_3215, lcl_NC_039362.1_prot_XP_026387515.1_3216, LOC113311230, LOC113314464, lcl_NC_039360.1_prot_XP_026460077.1_52, lcl_NC_039364.1_prot_XP_026400265.1_6328, lcl_NC_039366.1_prot_XP_026419042.1_567, LOC113288868, LOC113290301, lcl_NC_039358.1_prot_XP_026395704.1_2475, lcl_NC_039363.1_prot_XP_026393786.1_3897, lcl_NC_039363.1_prot_XP_026393787.1_3898, LOC113296478, LOC113299021, LOC113318036, LOC113318968, LOC113358424, lcl_NC_039358.1_prot_XP_026399398.1_3305, lcl_NC_039363.1_prot_XP_026391814.1_1353, lcl_NC_039361.1_prot_XP_026377077.1_4086, lcl_NC_039362.1_prot_XP_026385788.1_843, lcl_NC_039358.1_prot_XP_026403601.1_3930, lcl_NC_039363.1_prot_XP_026394736.1_5123, LOC113275213, LOC113304940, LOC113311944, lcl_NC_039361.1_prot_XP_026380452.1_1447, lcl_NC_039365.1_prot_XP_026409846.1_1341, LOC113309123, LOC113321482, LOC113349801, LOC113357679, lcl_NC_039359.1_prot_XP_026449627.1_5826, lcl_NC_039360.1_prot_XP_026456902.1_4520, lcl_NC_039366.1_prot_XP_026413327.1_5552, lcl_NC_039368.1_prot_XP_026425182.1_2218, LOC113279948, LOC113290047, lcl_NC_039358.1_prot_XP_026384369.1_616, lcl_NC_039358.1_prot_XP_026418041.1_6315, lcl_NC_039358.1_prot_XP_026427371.1_8251, lcl_NC_039363.1_prot_XP_026395336.1_5875, lcl_NC_039366.1_prot_XP_026415332.1_4473, rbcL_GeneID:26895709_ribulose, RBCS1A, RBCS3B, RBCS2B, RBCS1B, LOC113297611, LOC113301811, lcl_NC_039364.1_prot_XP_026401923.1_2489, lcl_NC_039365.1_prot_XP_026406424.1_2549